Purine metabolism in Aliivibrio salmonicida
Subsystem of Aliivibrio_salmonicida_A_NWS_MAG_00012_testmultiplegenomes (TheMEMOLab/SalmonMicrobialGenomeAtlas_SMGA), a genome-scale metabolic model of Aliivibrio salmonicida. It holds 68 reactions and 46 genes.
The model file names no subsystems; reactions are grouped by the subsystem or pathway that their identifiers have in BiGG, VMH, KEGG or MetaCyc, so a group may be only a fragment of its pathway.

- ATP + H2O → 2 H+ + Diphosphate + AMP in the cytosol. ATP diphosphohydrolase diphosphate forming (EC 3.6.1.8), encoded by Aliivibrio_salmonicida_A_NWS_MAG_00012__testmultiplegenomes.RAST.CDS.1038.
- ATP → H+ + Diphosphate + CAMP in the cytosol. ATP diphosphate lyase cyclizing 3 5 cyclic AMP forming (EC 4.6.1.1), encoded by Aliivibrio_salmonicida_A_NWS_MAG_00012__testmultiplegenomes.RAST.CDS.1367.
- H2O + CAMP ⇌ H+ + AMP in the cytosol. adenosine 3 5 phosphate 5 nucleotidohydrolase (EC 3.1.4.17, 3.1.4.53), encoded by Aliivibrio_salmonicida_A_NWS_MAG_00012__testmultiplegenomes.RAST.CDS.797.
- H2O + P1,P4-Bis(5'-adenosyl) tetraphosphate → 2 ADP in the cytosol. P1 P4 bis5 adenosyl tetraphosphate nucleotidebisphosphohydrolase (EC 3.6.1.41), encoded by Aliivibrio_salmonicida_A_NWS_MAG_00012__testmultiplegenomes.RAST.CDS.861.
- ATP + H+ + AMP ⇌ 2 ADP in the cytosol. ATP AMP phosphotransferase (EC 2.7.4.3), encoded by Aliivibrio_salmonicida_A_NWS_MAG_00012__testmultiplegenomes.RAST.CDS.1651.
- H2O + AMP → Phosphate + Adenosine in the cytosol. Adenosine 5 monophosphate phosphohydrolase (EC 3.1.3.5), encoded by Aliivibrio_salmonicida_A_NWS_MAG_00012__testmultiplegenomes.RAST.CDS.1031 or (Aliivibrio_salmonicida_A_NWS_MAG_00012__testmultiplegenomes.RAST.CDS.1640 or Aliivibrio_salmonicida_A_NWS_MAG_00012__testmultiplegenomes.RAST.CDS.972 or Aliivibrio_salmonicida_A_NWS_MAG_00012__testmultiplegenomes.RAST.CDS.971).
- H2O + H+ + Adenosine → Ammonium + Inosine in the cytosol. Adenosine aminohydrolase (EC 3.5.4.4), encoded by Aliivibrio_salmonicida_A_NWS_MAG_00012__testmultiplegenomes.RAST.CDS.2076.
- ATP + Inosine → H+ + ADP + IMP in the cytosol. ATP inosine 5 phosphotransferase (EC 2.7.1.73), encoded by Aliivibrio_salmonicida_A_NWS_MAG_00012__testmultiplegenomes.RAST.CDS.1770.
- H2O + IMP → Phosphate + Inosine in the cytosol. Inosine 5 monophosphate phosphohydrolase (EC 3.1.3.5, 3.1.3.99), encoded by Aliivibrio_salmonicida_A_NWS_MAG_00012__testmultiplegenomes.RAST.CDS.1031 or (Aliivibrio_salmonicida_A_NWS_MAG_00012__testmultiplegenomes.RAST.CDS.972 or Aliivibrio_salmonicida_A_NWS_MAG_00012__testmultiplegenomes.RAST.CDS.971 or Aliivibrio_salmonicida_A_NWS_MAG_00012__testmultiplegenomes.RAST.CDS.1640) or (Aliivibrio_salmonicida_A_NWS_MAG_00012__testmultiplegenomes.RAST.CDS.1354 or Aliivibrio_salmonicida_A_NWS_MAG_00012__testmultiplegenomes.RAST.CDS.1031).
- Phosphate + Inosine ⇌ Alpha-D-Ribose 1-phosphate + Hypoxanthine in the cytosol. inosine phosphate alpha D ribosyltransferase (EC 2.4.2.1, 2.4.2.15), encoded by Aliivibrio_salmonicida_A_NWS_MAG_00012__testmultiplegenomes.RAST.CDS.1566.
- 5-Phospho-alpha-D-ribose 1-diphosphate + Hypoxanthine → H+ + Diphosphate + IMP in the cytosol. IMP diphosphate phospho D ribosyltransferase (EC 2.4.2.8), encoded by Aliivibrio_salmonicida_A_NWS_MAG_00012__testmultiplegenomes.RAST.CDS.1506 or Aliivibrio_salmonicida_A_NWS_MAG_00012__testmultiplegenomes.RAST.CDS.1322.
- H2O + Nicotinamide adenine dinucleotide + IMP ⇌ H+ + Nicotinamide adenine dinucleotide - reduced + Xanthosine 5'-phosphate in the cytosol. IMP NAD plus oxidoreductase (EC 1.1.1.205), encoded by Aliivibrio_salmonicida_A_NWS_MAG_00012__testmultiplegenomes.RAST.CDS.1400.
- ATP + H2O + L-Glutamine + Xanthosine 5'-phosphate → 3 H+ + Diphosphate + AMP + L-Glutamate + GMP in the cytosol. Xanthosine 5 phosphate L glutamine amido ligase AMP forming (EC 6.3.5.2), encoded by Aliivibrio_salmonicida_A_NWS_MAG_00012__testmultiplegenomes.RAST.CDS.1399 or Aliivibrio_salmonicida_A_NWS_MAG_00012__testmultiplegenomes.RAST.CDS.1399.
- ATP + H+ + GMP ⇌ ADP + GDP in the cytosol. ATP GMP phosphotransferase (EC 2.7.4.8), encoded by Aliivibrio_salmonicida_A_NWS_MAG_00012__testmultiplegenomes.RAST.CDS.1823.
- H2O + GMP → Phosphate + Guanosine in the cytosol. Guanosine 5 monophosphate phosphohydrolase (EC 3.1.3.5), encoded by Aliivibrio_salmonicida_A_NWS_MAG_00012__testmultiplegenomes.RAST.CDS.1031 or (Aliivibrio_salmonicida_A_NWS_MAG_00012__testmultiplegenomes.RAST.CDS.971 or Aliivibrio_salmonicida_A_NWS_MAG_00012__testmultiplegenomes.RAST.CDS.972 or Aliivibrio_salmonicida_A_NWS_MAG_00012__testmultiplegenomes.RAST.CDS.1640) or (Aliivibrio_salmonicida_A_NWS_MAG_00012__testmultiplegenomes.RAST.CDS.1354 or Aliivibrio_salmonicida_A_NWS_MAG_00012__testmultiplegenomes.RAST.CDS.1031).
- ATP + Guanosine → H+ + ADP + GMP in the cytosol. ATP guanosine 5 phosphotransferase (EC 2.7.1.73), encoded by Aliivibrio_salmonicida_A_NWS_MAG_00012__testmultiplegenomes.RAST.CDS.1770.
- Phosphate + Guanosine ⇌ Alpha-D-Ribose 1-phosphate + Guanine in the cytosol. guanosine phosphate alpha D ribosyltransferase (EC 2.4.2.1, 2.4.2.15), encoded by Aliivibrio_salmonicida_A_NWS_MAG_00012__testmultiplegenomes.RAST.CDS.1566.
- 5-Phospho-alpha-D-ribose 1-diphosphate + Guanine → H+ + Diphosphate + GMP in the cytosol. GMP diphosphate 5 phospho alpha D ribosyltransferase (EC 2.4.2.22, 2.4.2.7, 2.4.2.8), encoded by (Aliivibrio_salmonicida_A_NWS_MAG_00012__testmultiplegenomes.RAST.CDS.1322 or Aliivibrio_salmonicida_A_NWS_MAG_00012__testmultiplegenomes.RAST.CDS.1506) or Aliivibrio_salmonicida_A_NWS_MAG_00012__testmultiplegenomes.RAST.CDS.1851.
- Phosphate + Deoxyguanosine ⇌ Guanine + 2-Deoxy-D-ribose 1-phosphate in the cytosol. Deoxyguanosine orthophosphate ribosyltransferase (EC 2.4.2.1, 2.4.2.4), encoded by Aliivibrio_salmonicida_A_NWS_MAG_00012__testmultiplegenomes.RAST.CDS.1566.
- Phosphate + Deoxyadenosine ⇌ Adenine + 2-Deoxy-D-ribose 1-phosphate in the cytosol. Deoxyadenosine orthophosphate ribosyltransferase (EC 2.4.2.1), encoded by Aliivibrio_salmonicida_A_NWS_MAG_00012__testmultiplegenomes.RAST.CDS.1566.
- Phosphate + Deoxyinosine ⇌ Hypoxanthine + 2-Deoxy-D-ribose 1-phosphate in the cytosol. Deoxyinosine orthophosphate ribosyltransferase (EC 2.4.2.1, 2.4.2.4), encoded by Aliivibrio_salmonicida_A_NWS_MAG_00012__testmultiplegenomes.RAST.CDS.1566.
- 5-Phospho-alpha-D-ribose 1-diphosphate + Adenine → H+ + Diphosphate + AMP in the cytosol. AMP diphosphate phospho D ribosyltransferase (EC 2.4.2.7, 2.4.2.8), encoded by Aliivibrio_salmonicida_A_NWS_MAG_00012__testmultiplegenomes.RAST.CDS.1969.
- Phosphate + Adenosine ⇌ Adenine + Alpha-D-Ribose 1-phosphate in the cytosol. Adenosine phosphate alpha D ribosyltransferase (EC 2.4.2.1), encoded by Aliivibrio_salmonicida_A_NWS_MAG_00012__testmultiplegenomes.RAST.CDS.1566.
- Phosphate + Xanthosine ⇌ Alpha-D-Ribose 1-phosphate + Xanthine in the cytosol. Xanthosine orthophosphate ribosyltransferase (EC 2.4.2.-, 2.4.2.1), encoded by Aliivibrio_salmonicida_A_NWS_MAG_00012__testmultiplegenomes.RAST.CDS.1566.
- 5-Phospho-alpha-D-ribose 1-diphosphate + Xanthine → H+ + Diphosphate + Xanthosine 5'-phosphate in the cytosol. XMP pyrophosphate phosphoribosyltransferase (EC 2.4.2.22, 2.4.2.8), encoded by Aliivibrio_salmonicida_A_NWS_MAG_00012__testmultiplegenomes.RAST.CDS.1851.
- H2O + Xanthosine 5'-phosphate → Phosphate + Xanthosine in the cytosol. Xanthosine 5 phosphate phosphohydrolase (EC 3.1.3.5), encoded by Aliivibrio_salmonicida_A_NWS_MAG_00012__testmultiplegenomes.RAST.CDS.1031 or (Aliivibrio_salmonicida_A_NWS_MAG_00012__testmultiplegenomes.RAST.CDS.972 or Aliivibrio_salmonicida_A_NWS_MAG_00012__testmultiplegenomes.RAST.CDS.971 or Aliivibrio_salmonicida_A_NWS_MAG_00012__testmultiplegenomes.RAST.CDS.1640) or (Aliivibrio_salmonicida_A_NWS_MAG_00012__testmultiplegenomes.RAST.CDS.1031 or Aliivibrio_salmonicida_A_NWS_MAG_00012__testmultiplegenomes.RAST.CDS.1354).
- GTP + L-Aspartate + IMP → 2 H+ + Phosphate + GDP + N6-(1,2-Dicarboxyethyl)-AMP in the cytosol. IMP L aspartate ligase GDP forming (EC 6.3.4.4), encoded by Aliivibrio_salmonicida_A_NWS_MAG_00012__testmultiplegenomes.RAST.CDS.2690 or Aliivibrio_salmonicida_A_NWS_MAG_00012__testmultiplegenomes.RAST.CDS.2931.
- ATP + GDP ⇌ ADP + GTP in the cytosol. ATP GDP phosphotransferase (EC 2.7.4.6), encoded by Aliivibrio_salmonicida_A_NWS_MAG_00012__testmultiplegenomes.RAST.CDS.747.
- H2O + GTP → H+ + Phosphate + GDP in the cytosol. GTP phosphohydrolase (EC 3.6.1.15, 3.6.1.5, 3.6.5.1), encoded by Aliivibrio_salmonicida_A_NWS_MAG_00012__testmultiplegenomes.RAST.CDS.240 or Aliivibrio_salmonicida_A_NWS_MAG_00012__testmultiplegenomes.RAST.CDS.2678.
- H2O + GTP → 2 H+ + Diphosphate + GMP in the cytosol. GTP diphosphohydrolase diphosphate forming (EC 3.6.1.19, 3.6.1.8), encoded by Aliivibrio_salmonicida_A_NWS_MAG_00012__testmultiplegenomes.RAST.CDS.1038.
- ATP + GTP → 2 H+ + AMP + Guanosine 3'-diphosphate 5'-triphosphate in the cytosol. ATP GTP 3 diphosphotransferase (EC 2.7.6.5), encoded by Aliivibrio_salmonicida_A_NWS_MAG_00012__testmultiplegenomes.RAST.CDS.1040 or Aliivibrio_salmonicida_A_NWS_MAG_00012__testmultiplegenomes.RAST.CDS.1821.
- H2O + Guanosine 3'-diphosphate 5'-triphosphate → H+ + Phosphate + Guanosine 3',5'-bis(diphosphate) in the cytosol. guanosine 3 diphosphate 5 triphosphate 5 phosphohydrolase (EC 3.6.1.11, 3.6.1.40), encoded by Aliivibrio_salmonicida_A_NWS_MAG_00012__testmultiplegenomes.RAST.CDS.1354.
- H2O + Guanosine 3',5'-bis(diphosphate) → Diphosphate + GDP in the cytosol. guanosine 3 5 bisdiphosphate 3 diphosphohydrolase (EC 3.1.7.2), encoded by Aliivibrio_salmonicida_A_NWS_MAG_00012__testmultiplegenomes.RAST.CDS.1821.
- Pyruvate + GTP → H+ + Phosphoenolpyruvate + GDP in the cytosol. GTP pyruvate 2 O phosphotransferase (EC 2.7.1.40), encoded by Aliivibrio_salmonicida_A_NWS_MAG_00012__testmultiplegenomes.RAST.CDS.98.
- Pyruvate + DATP ⇌ H+ + Phosphoenolpyruvate + DADP in the cytosol. dATP pyruvate 2 O phosphotransferase (EC 2.7.1.40), encoded by Aliivibrio_salmonicida_A_NWS_MAG_00012__testmultiplegenomes.RAST.CDS.98.
- ATP + DADP ⇌ ADP + DATP in the cytosol. ATP dADP phosphotransferase (EC 2.7.4.6), encoded by Aliivibrio_salmonicida_A_NWS_MAG_00012__testmultiplegenomes.RAST.CDS.747.
- ATP + H+ + DAMP ⇌ ADP + DADP in the cytosol. ATP dAMP phosphotransferase (EC 2.7.4.11, 2.7.4.3), encoded by Aliivibrio_salmonicida_A_NWS_MAG_00012__testmultiplegenomes.RAST.CDS.1651.
- Pyruvate + DGTP ⇌ H+ + Phosphoenolpyruvate + DGDP in the cytosol. dGTP pyruvate 2 O phosphotransferase (EC 2.7.1.40), encoded by Aliivibrio_salmonicida_A_NWS_MAG_00012__testmultiplegenomes.RAST.CDS.98.
- ATP + DGDP ⇌ ADP + DGTP in the cytosol. ATP dGDP phosphotransferase (EC 2.7.4.6), encoded by Aliivibrio_salmonicida_A_NWS_MAG_00012__testmultiplegenomes.RAST.CDS.747.
- H2O + DGTP → 2 H+ + Diphosphate + DGMP in the cytosol. 2 Deoxyguanosine 5 triphosphate diphosphohydrolase (EC 3.6.1.-, 3.6.1.19), encoded by Aliivibrio_salmonicida_A_NWS_MAG_00012__testmultiplegenomes.RAST.CDS.1038.
- H2O + DGMP → Phosphate + Deoxyguanosine in the cytosol. 2 Deoxyguanosine 5 monophosphate phosphohydrolase (EC 3.1.3.5), encoded by (Aliivibrio_salmonicida_A_NWS_MAG_00012__testmultiplegenomes.RAST.CDS.1354 or Aliivibrio_salmonicida_A_NWS_MAG_00012__testmultiplegenomes.RAST.CDS.1031) or Aliivibrio_salmonicida_A_NWS_MAG_00012__testmultiplegenomes.RAST.CDS.1031 or (Aliivibrio_salmonicida_A_NWS_MAG_00012__testmultiplegenomes.RAST.CDS.971 or Aliivibrio_salmonicida_A_NWS_MAG_00012__testmultiplegenomes.RAST.CDS.972 or Aliivibrio_salmonicida_A_NWS_MAG_00012__testmultiplegenomes.RAST.CDS.1640).
- ATP + H+ + DGMP ⇌ ADP + DGDP in the cytosol. ATP dGMP phosphotransferase (EC 2.7.4.12, 2.7.4.8), encoded by Aliivibrio_salmonicida_A_NWS_MAG_00012__testmultiplegenomes.RAST.CDS.1823.
- ATP + Sulfate ⇌ Diphosphate + Adenosine 5'-phosphosulfate in the cytosol. ATP sulfate adenylyltransferase (EC 2.7.7.4), encoded by Aliivibrio_salmonicida_A_NWS_MAG_00012__testmultiplegenomes.RAST.CDS.2764 or Aliivibrio_salmonicida_A_NWS_MAG_00012__testmultiplegenomes.RAST.CDS.2763.
- ATP + Adenosine 5'-phosphosulfate → H+ + ADP + 3'-Phosphoadenylyl sulfate in the cytosol. ATP adenylylsulfate 3 phosphotransferase (EC 2.7.1.25), encoded by Aliivibrio_salmonicida_A_NWS_MAG_00012__testmultiplegenomes.RAST.CDS.2761.
- H2O + DAMP → Phosphate + Deoxyadenosine in the cytosol. 2 Deoxyadenosine 5 monophosphate phosphohydrolase (EC 3.1.3.5), encoded by (Aliivibrio_salmonicida_A_NWS_MAG_00012__testmultiplegenomes.RAST.CDS.971 or Aliivibrio_salmonicida_A_NWS_MAG_00012__testmultiplegenomes.RAST.CDS.972 or Aliivibrio_salmonicida_A_NWS_MAG_00012__testmultiplegenomes.RAST.CDS.1640) or Aliivibrio_salmonicida_A_NWS_MAG_00012__testmultiplegenomes.RAST.CDS.1031 or (Aliivibrio_salmonicida_A_NWS_MAG_00012__testmultiplegenomes.RAST.CDS.1354 or Aliivibrio_salmonicida_A_NWS_MAG_00012__testmultiplegenomes.RAST.CDS.1031).
- H2O + H+ + Deoxyadenosine → Ammonium + Deoxyinosine in the cytosol. Deoxyadenosine aminohydrolase (EC 3.5.4.4), encoded by Aliivibrio_salmonicida_A_NWS_MAG_00012__testmultiplegenomes.RAST.CDS.2076.
- H2O + XTP → 2 H+ + Diphosphate + Xanthosine 5'-phosphate in the cytosol. XTP pyrophosphohydrolase (EC 3.6.1.-, 3.6.1.19, 3.6.1.66), encoded by Aliivibrio_salmonicida_A_NWS_MAG_00012__testmultiplegenomes.RAST.CDS.1177.
- ATP + DIDP; 2'-deoxyinosine-5'-diphosphate(3-) ⇌ ADP + DITP(4-) in the cytosol. ATP dIDP phosphotransferase (EC 2.7.4.6), encoded by Aliivibrio_salmonicida_A_NWS_MAG_00012__testmultiplegenomes.RAST.CDS.747.
- H2O + DITP(4-) → 2 H+ + Diphosphate + DIMP C10H12N4O7P in the cytosol. 2 Deoxyinosine 5 triphosphate pyrophosphohydrolase (EC 3.6.1.-, 3.6.1.19), encoded by Aliivibrio_salmonicida_A_NWS_MAG_00012__testmultiplegenomes.RAST.CDS.1177.
- H2O + 2',3'-Cyclic AMP → H+ + 3 AMP in the cytosol. 2 3 Cyclic AMP 3 nucleotidohydrolase (EC 3.1.4.16), encoded by Aliivibrio_salmonicida_A_NWS_MAG_00012__testmultiplegenomes.RAST.CDS.972 or Aliivibrio_salmonicida_A_NWS_MAG_00012__testmultiplegenomes.RAST.CDS.971 or Aliivibrio_salmonicida_A_NWS_MAG_00012__testmultiplegenomes.RAST.CDS.2765.
- H+ + Diphosphate + 5-Amino-1-(5-Phospho-D-ribosyl)imidazole-4-carboxamide ⇌ 5-Phospho-alpha-D-ribose 1-diphosphate + 5a4icamide in the cytosol. 1 5 Phosphoribosyl 5 amino 4 imidazolecarboxamide pyrophosphate phosphoribosyltransferase (EC 2.4.2.7), encoded by Aliivibrio_salmonicida_A_NWS_MAG_00012__testmultiplegenomes.RAST.CDS.1969.
- H2O + L-Glutamine + 5-Phospho-alpha-D-ribose 1-diphosphate → H+ + Diphosphate + L-Glutamate + 5-Phospho-beta-D-ribosylamine in the cytosol. 5 phosphoribosylamine diphosphate phospho alpha D ribosyltransferase glutamate amidating (EC 2.4.2.14), encoded by Aliivibrio_salmonicida_A_NWS_MAG_00012__testmultiplegenomes.RAST.CDS.1965.
- ATP + Glycine + 5-Phospho-beta-D-ribosylamine → H+ + ADP + Phosphate + N1-(5-Phospho-D-ribosyl)glycinamide in the cytosol. 5 Phospho D ribosylamine glycine ligase ADP forming (EC 6.3.4.13), encoded by Aliivibrio_salmonicida_A_NWS_MAG_00012__testmultiplegenomes.RAST.CDS.215.
- 10-Formyltetrahydrofolate + N1-(5-Phospho-D-ribosyl)glycinamide ⇌ H+ + 5,6,7,8-Tetrahydrofolate + N2-Formyl-N1-(5-phospho-D-ribosyl)glycinamide in the cytosol. 10 Formyltetrahydrofolate 5 phosphoribosylglycinamide formyltransferase (EC 2.1.2.2), encoded by Aliivibrio_salmonicida_A_NWS_MAG_00012__testmultiplegenomes.RAST.CDS.293.
- ATP + H2O + L-Glutamine + N2-Formyl-N1-(5-phospho-D-ribosyl)glycinamide → H+ + ADP + Phosphate + L-Glutamate + 2-(Formamido)-N1-(5-phospho-D-ribosyl)acetamidine in the cytosol. 5 Phosphoribosylformylglycinamide L glutamine amido ligase ADP forming (EC 6.3.5.3), encoded by Aliivibrio_salmonicida_A_NWS_MAG_00012__testmultiplegenomes.RAST.CDS.2480 and Aliivibrio_salmonicida_A_NWS_MAG_00012__testmultiplegenomes.RAST.CDS.2480.
- ATP + 2-(Formamido)-N1-(5-phospho-D-ribosyl)acetamidine → H+ + ADP + Phosphate + 5-amino-1-(5-phospho-D-ribosyl)imidazole in the cytosol. 2 Formamido N1 5 phosphoribosylacetamidine cyclo ligase ADP forming (EC 6.3.3.1), encoded by Aliivibrio_salmonicida_A_NWS_MAG_00012__testmultiplegenomes.RAST.CDS.292.
- ATP + Bicarbonate + 5-amino-1-(5-phospho-D-ribosyl)imidazole → H+ + ADP + Phosphate + 5-phosphoribosyl-5-carboxyaminoimidazole in the cytosol. 5 amino 1 5 phospho D ribosylimidazole carbon dioxide ligase ADP forming (EC 6.3.4.18), encoded by Aliivibrio_salmonicida_A_NWS_MAG_00012__testmultiplegenomes.RAST.CDS.2576.
- 5-phosphoribosyl-5-carboxyaminoimidazole ⇌ 5-amino-1-(5-phospho-D-ribosyl)imidazole-4-carboxylate in the cytosol. 5 carboxyamino 1 5 phospho D ribosylimidazole carboxymutase (EC 5.4.99.18), encoded by Aliivibrio_salmonicida_A_NWS_MAG_00012__testmultiplegenomes.RAST.CDS.2577.
- ATP + L-Aspartate + 5-amino-1-(5-phospho-D-ribosyl)imidazole-4-carboxylate → H+ + ADP + Phosphate + (S)-2-[5-Amino-1-(5-phospho-D-ribosyl)imidazole-4-carboxamido]succinate in the cytosol. 1 5 Phosphoribosyl 5 amino 4 carboxyimidazole L aspartate ligase ADP forming (EC 6.3.2.6), encoded by Aliivibrio_salmonicida_A_NWS_MAG_00012__testmultiplegenomes.RAST.CDS.1097.
- H2O + 2',3'-Cyclic GMP → H+ + Guanosine 3 phosphate in the cytosol. 2 3 Cyclic GMP 3 nucleotidohydrolase (EC 3.1.4.16), encoded by Aliivibrio_salmonicida_A_NWS_MAG_00012__testmultiplegenomes.RAST.CDS.2765 or Aliivibrio_salmonicida_A_NWS_MAG_00012__testmultiplegenomes.RAST.CDS.972 or Aliivibrio_salmonicida_A_NWS_MAG_00012__testmultiplegenomes.RAST.CDS.971.
- 5hxudidzcba → CO2 + alltn_R in the cytosol. R06605, encoded by unknown gene.
- ADP + Reduced thioredoxin → H2O + DADP + Oxidized thioredoxin in the cytosol. 2 Deoxyadenosine 5 diphosphate oxidized thioredoxin 2 oxidoreductase (EC 1.17.4.1), encoded by Aliivibrio_salmonicida_A_NWS_MAG_00012__testmultiplegenomes.RAST.CDS.2312.
- ATP + Reduced thioredoxin → H2O + DATP + Oxidized thioredoxin in the cytosol. 2 Deoxyadenosine 5 triphosphate oxydized thioredoxin 2 oxidoreductase (EC 1.17.4.2), encoded by Aliivibrio_salmonicida_A_NWS_MAG_00012__testmultiplegenomes.RAST.CDS.2371.
- GDP + Reduced thioredoxin → H2O + DGDP + Oxidized thioredoxin in the cytosol. 2 Deoxyguanosine 5 diphosphate oxidized thioredoxin 2 oxidoreductase (EC 1.17.4.1), encoded by (Aliivibrio_salmonicida_A_NWS_MAG_00012__testmultiplegenomes.RAST.CDS.1356 or Aliivibrio_salmonicida_A_NWS_MAG_00012__testmultiplegenomes.RAST.CDS.727) or Aliivibrio_salmonicida_A_NWS_MAG_00012__testmultiplegenomes.RAST.CDS.2312.
- GTP + Reduced thioredoxin → H2O + DGTP + Oxidized thioredoxin in the cytosol. 2 Deoxyguanosine 5 triphosphate oxydized thioredoxin 2 oxidoreductase (EC 1.17.4.2), encoded by Aliivibrio_salmonicida_A_NWS_MAG_00012__testmultiplegenomes.RAST.CDS.2371.
- H2O + ITP → H+ + Phosphate + IDP in the cytosol. ITP phosphohydrolase (EC 3.6.1.-, 3.6.1.15, 3.6.1.5), encoded by Aliivibrio_salmonicida_A_NWS_MAG_00012__testmultiplegenomes.RAST.CDS.1661.
- ATP + IDP ⇌ ADP + ITP in the cytosol. ATP IDP phosphotransferase (EC 2.7.4.6), encoded by Aliivibrio_salmonicida_A_NWS_MAG_00012__testmultiplegenomes.RAST.CDS.747.
- H2O + ITP → 2 H+ + Diphosphate + IMP in the cytosol. Inosine 5 triphosphate pyrophosphohydrolase (EC 3.6.1.-, 3.6.1.19, 3.6.1.8), encoded by Aliivibrio_salmonicida_A_NWS_MAG_00012__testmultiplegenomes.RAST.CDS.1177.

Genes: Aliivibrio_salmonicida_A_NWS_MAG_00012__testmultiplegenomes.RAST.CDS.1038, Aliivibrio_salmonicida_A_NWS_MAG_00012__testmultiplegenomes.RAST.CDS.1367, Aliivibrio_salmonicida_A_NWS_MAG_00012__testmultiplegenomes.RAST.CDS.861, Aliivibrio_salmonicida_A_NWS_MAG_00012__testmultiplegenomes.RAST.CDS.1651, Aliivibrio_salmonicida_A_NWS_MAG_00012__testmultiplegenomes.RAST.CDS.1031, Aliivibrio_salmonicida_A_NWS_MAG_00012__testmultiplegenomes.RAST.CDS.1640, Aliivibrio_salmonicida_A_NWS_MAG_00012__testmultiplegenomes.RAST.CDS.972, Aliivibrio_salmonicida_A_NWS_MAG_00012__testmultiplegenomes.RAST.CDS.971, Aliivibrio_salmonicida_A_NWS_MAG_00012__testmultiplegenomes.RAST.CDS.1969, Aliivibrio_salmonicida_A_NWS_MAG_00012__testmultiplegenomes.RAST.CDS.797, Aliivibrio_salmonicida_A_NWS_MAG_00012__testmultiplegenomes.RAST.CDS.747, Aliivibrio_salmonicida_A_NWS_MAG_00012__testmultiplegenomes.RAST.CDS.1823, Aliivibrio_salmonicida_A_NWS_MAG_00012__testmultiplegenomes.RAST.CDS.240, Aliivibrio_salmonicida_A_NWS_MAG_00012__testmultiplegenomes.RAST.CDS.2678, Aliivibrio_salmonicida_A_NWS_MAG_00012__testmultiplegenomes.RAST.CDS.1821, Aliivibrio_salmonicida_A_NWS_MAG_00012__testmultiplegenomes.RAST.CDS.1040, Aliivibrio_salmonicida_A_NWS_MAG_00012__testmultiplegenomes.RAST.CDS.98, Aliivibrio_salmonicida_A_NWS_MAG_00012__testmultiplegenomes.RAST.CDS.2761, Aliivibrio_salmonicida_A_NWS_MAG_00012__testmultiplegenomes.RAST.CDS.2764, Aliivibrio_salmonicida_A_NWS_MAG_00012__testmultiplegenomes.RAST.CDS.2763, Aliivibrio_salmonicida_A_NWS_MAG_00012__testmultiplegenomes.RAST.CDS.1661, Aliivibrio_salmonicida_A_NWS_MAG_00012__testmultiplegenomes.RAST.CDS.1177, Aliivibrio_salmonicida_A_NWS_MAG_00012__testmultiplegenomes.RAST.CDS.1965, Aliivibrio_salmonicida_A_NWS_MAG_00012__testmultiplegenomes.RAST.CDS.1354, Aliivibrio_salmonicida_A_NWS_MAG_00012__testmultiplegenomes.RAST.CDS.1400, Aliivibrio_salmonicida_A_NWS_MAG_00012__testmultiplegenomes.RAST.CDS.1770, Aliivibrio_salmonicida_A_NWS_MAG_00012__testmultiplegenomes.RAST.CDS.1506, Aliivibrio_salmonicida_A_NWS_MAG_00012__testmultiplegenomes.RAST.CDS.1322, Aliivibrio_salmonicida_A_NWS_MAG_00012__testmultiplegenomes.RAST.CDS.2690, Aliivibrio_salmonicida_A_NWS_MAG_00012__testmultiplegenomes.RAST.CDS.2931, Aliivibrio_salmonicida_A_NWS_MAG_00012__testmultiplegenomes.RAST.CDS.1851, Aliivibrio_salmonicida_A_NWS_MAG_00012__testmultiplegenomes.RAST.CDS.1399, Aliivibrio_salmonicida_A_NWS_MAG_00012__testmultiplegenomes.RAST.CDS.2076, Aliivibrio_salmonicida_A_NWS_MAG_00012__testmultiplegenomes.RAST.CDS.1566, Aliivibrio_salmonicida_A_NWS_MAG_00012__testmultiplegenomes.RAST.CDS.2765, Aliivibrio_salmonicida_A_NWS_MAG_00012__testmultiplegenomes.RAST.CDS.215, Aliivibrio_salmonicida_A_NWS_MAG_00012__testmultiplegenomes.RAST.CDS.292, Aliivibrio_salmonicida_A_NWS_MAG_00012__testmultiplegenomes.RAST.CDS.293, Aliivibrio_salmonicida_A_NWS_MAG_00012__testmultiplegenomes.RAST.CDS.2480, Aliivibrio_salmonicida_A_NWS_MAG_00012__testmultiplegenomes.RAST.CDS.1097, Aliivibrio_salmonicida_A_NWS_MAG_00012__testmultiplegenomes.RAST.CDS.2576, Aliivibrio_salmonicida_A_NWS_MAG_00012__testmultiplegenomes.RAST.CDS.2577, Aliivibrio_salmonicida_A_NWS_MAG_00012__testmultiplegenomes.RAST.CDS.2312, Aliivibrio_salmonicida_A_NWS_MAG_00012__testmultiplegenomes.RAST.CDS.2371, Aliivibrio_salmonicida_A_NWS_MAG_00012__testmultiplegenomes.RAST.CDS.1356, Aliivibrio_salmonicida_A_NWS_MAG_00012__testmultiplegenomes.RAST.CDS.727